One subsystem of GCA_000165735.1 (dienerlab/2026_strain_course), a genome-scale metabolic model of an organism or community that the file does not name: 8 reactions and 3 genes.

1. diphosphate:D-fructose-6-phosphate 1-phosphotransferase, EC 2.7.1.90
   PPi + D-fructose-6-phosphate -> Phosphate + H+ + D-fructose-1,6-bisphosphate  (cytosol)
   Genes: GL538208_1_704
   KEGG R00764; MetaNetX MNXR106672

2. D-fructose-1,6-bisphosphate D-glyceraldehyde-3-phosphate-lyase (glycerone-phosphate-forming), EC 4.1.2.13
   D-fructose-1,6-bisphosphate <-> Glyceraldehyde3-phosphate + Glycerone-phosphate  (cytosol)
   Genes: GL538208_1_637
   KEGG R01068; MetaNetX MNXR99459

3. Sedoheptulose 1,7-bisphosphate D-glyceraldehyde-3-phosphate-lyase, EC 4.1.2.13
   Sedoheptulose 1,7-bisphosphate <-> Glycerone-phosphate + D-Erythrose4-phosphate  (cytosol)
   Genes: GL538208_1_637
   KEGG R01829; MetaNetX MNXR99461

4. D-Fructose 1-phosphate D-glyceraldehyde-3-phosphate-lyase, EC 4.1.2.13
   D-fructose-1-phosphate <-> Glycerone-phosphate + D-Glyceraldehyde  (cytosol)
   Genes: GL538208_1_637
   KEGG R02568; MetaNetX MNXR99460

5. beta-D-fructose-1,6-bisphosphate D-glyceraldehyde-3-phosphate-lyase (glycerone-phosphate-forming), EC 4.1.2.13
   1,6-di-O-phosphonato-beta-D-fructofuranose <-> Glyceraldehyde3-phosphate + Glycerone-phosphate  (cytosol)
   Genes: GL538208_1_637

6. D-Ribulose-5-phosphate 3-epimerase, EC 5.1.3.1
   D-Ribulose5-phosphate <-> D-Xylulose5-phosphate  (cytosol)
   Genes: GL538208_1_568
   KEGG R01529; MetaNetX MNXR104083

7. diphosphate:beta-D-fructose-6-phosphate 1-phosphotransferase, EC 2.7.1.90
   PPi + 6-O-phosphonato-beta-D-fructofuranose -> Phosphate + H+ + 1,6-di-O-phosphonato-beta-D-fructofuranose  (cytosol)
   Genes: GL538208_1_704

8. Ribulose Phosphate 3 Epimerase, EC 5.1.3.1
   L-ribulose-5-phosphate <-> L-Xylulose 5-phosphate  (cytosol)
   Genes: GL538208_1_568

Subsystem: pentose phosphate pathway (non-oxidative branch) II